Pathway: Styrene degradation - Aeromonas sp. CA23
KEGG pathway aero00643
Organism: Aeromonas sp. CA23 (Prokaryotes > Bacteria > other Gammaproteobacteria > Aeromonas)
The steps and any description are KEGG's general ones. This genome's genes are matched to them by orthology.
Only part of this genome's gene assignments is listed here.
Class: Metabolism > Xenobiotics biodegradation and metabolism

Reactions:
4-Maleylacetoacetate <=> 4-Fumarylacetoacetate (R03181, EC 5.2.1.2). Catalysed by maleylacetoacetate isomerase: maiA (CK910_14200).
